iYALi4_balanced (jdtibochab/sensitivityAnalysis): Arginine and proline metabolism
Organism: Yarrowia lipolytica CLIB122
28 reactions and 27 genes.

1. amidase
   H2O + 4 Guanidinobutanamide => Ammonia + 4 Guanidinobutanoate  (cytosol)
   Genes: YALI0F23441g

2. Aminobutyraldehyde dehydrogenase
   H2O + NAD+ + 4-Aminobutanal => 2 H+ + NADH + 4-Aminobutanoate  (mitochondrion)
   Genes: YALI0C03025g or YALI0D07942g or YALI0E00264g or YALI0F04444g

3. L-1-pyrroline-3-hydroxy-5-carboxylate dehydrogenase
   2 H2O + NAD+ + L 1 Pyrroline 3 hydroxy 5 carboxylate <=> H+ + NADH + L erythro 4 Hydroxyglutamate  (mitochondrion)
   Genes: YALI0B09647g

4. L-4-hydroxyglutamate semialdehyde dehydrogenase
   H2O + NAD+ + L 4 Hydroxyglutamate semialdehyde <=> 2 H+ + NADH + L erythro 4 Hydroxyglutamate  (mitochondrion)
   Genes: YALI0B09647g

5. L-erythro-4-hydroxyglutamate:2-oxoglutarate aminotransferase
   2-Oxoglutarate + L erythro 4 Hydroxyglutamate => L-Glutamate + 4 Hydroxy 2 oxoglutarate  (mitochondrion)
   Genes: YALI0B02178g or YALI0F29337g

6. acteylornithine transaminase
   L-Glutamate + N-Acetyl-L-glutamate 5-semialdehyde => 2-Oxoglutarate + N2-Acetyl-L-ornithine  (mitochondrion)
   Genes: YALI0D22847g

7. ornithine transacetylase
   L-Glutamate + N2-Acetyl-L-ornithine => N-Acetyl-L-glutamate + Ornithine  (mitochondrion)
   Genes: YALI0E13057g

8. acetylglutamate kinase
   ATP + N-Acetyl-L-glutamate => ADP + N-Acetyl-L-glutamyl 5-phosphate  (mitochondrion)
   Genes: YALI0B17666g

9. N-acetyl-g-glutamyl-phosphate reductase
   H+ + NADPH + N-Acetyl-L-glutamyl 5-phosphate => Phosphate + NADP+ + N-Acetyl-L-glutamate 5-semialdehyde  (mitochondrion)
   Genes: YALI0B17666g

10. N-acteylglutamate synthase
   L-Glutamate + Acetyl-CoA => H+ + CoA + N-Acetyl-L-glutamate  (mitochondrion)
   Genes: YALI0B16390g or YALI0E13057g

11. L-erythro-4-hydroxyglutamate:2-oxoglutarate aminotransferase
   2-Oxoglutarate + L erythro 4 Hydroxyglutamate => L-Glutamate + 4 Hydroxy 2 oxoglutarate  (cytosol)
   Genes: YALI0B02178g or YALI0F29337g

12. glutamate 5-kinase
   L-Glutamate + ATP => ADP + L-Glutamate 5-phosphate  (cytosol)
   Genes: YALI0A19206g

13. glutamate-5-semialdehyde dehydrogenase
   H+ + NADPH + L-Glutamate 5-phosphate => Phosphate + NADP+ + L-Glutamate 5-semialdehyde  (cytosol)
   Genes: YALI0E30481g

14. L-glutamate 5-semialdehyde dehydratase
   L-Glutamate 5-semialdehyde <=> H+ + H2O + 1-Pyrroline-5-carboxylate  (cytosol)

15. pyrroline-5-carboxylate reductase
   2 H+ + NADPH + 1-Pyrroline-5-carboxylate => NADP+ + L-Proline  (cytosol)
   Genes: YALI0B14399g

16. L-Glutamate 5-semialdehyde:NAD+ oxidoreductase
   H2O + NAD+ + L-Glutamate 5-semialdehyde <=> 2 H+ + L-Glutamate + NADH  (cytosol)
   Genes: YALI0B09647g

17. L-erythro-4-hydroxyglutamate:2-oxoglutarate aminotransferase
   2-Oxoglutarate + L erythro 4 Hydroxyglutamate => L-Glutamate + 4 Hydroxy 2 oxoglutarate  (peroxisome)
   Genes: YALI0B02178g or YALI0F29337g

18. L-hydroxyproline reductase (NADP)
   2 H+ + NADPH + L 1 Pyrroline 3 hydroxy 5 carboxylate => NADP+ + trans-4-Hydroxy-L-proline  (cytosol)
   Genes: YALI0B14399g

19. proline oxidase (NAD)
   FAD + L-Proline => 1-Pyrroline-5-carboxylate + H+ + FADH2  (mitochondrion)
   Genes: YALI0B09625g

20. spermine synthase
   S-Adenosylmethioninamine + Spermidine => H+ + 5-Methylthioadenosine + Spermine  (cytosol)
   Genes: YALI0E04763g or YALI0E33143g

21. allophanate hydrolase
   3 H+ + H2O + Allophanate => 2 Ammonia + 2 CO2  (cytosol)
   Genes: YALI0B14619g or YALI0E07271g or YALI0E35156g

22. arginase
   H2O + L-Arginine => Urea + Ornithine  (cytosol)
   Genes: YALI0E07535g

23. ornithine carbamoyltransferase
   Ornithine + Carbamoyl phosphate => H+ + Phosphate + L-Citrulline  (cytosol)
   Genes: YALI0D14894g

24. argininosuccinate synthase
   ATP + L-Aspartate + L-Citrulline <=> H+ + AMP + Diphosphate + N(omega)-(L-Arginino)succinate  (cytosol)
   Genes: YALIUNK2

25. argininosuccinate lyase
   N(omega)-(L-Arginino)succinate <=> Fumarate + L-Arginine  (cytosol)
   Genes: YALI0D26367g

26. ornithine decarboxylase
   H+ + Ornithine => CO2 + Putrescine  (cytosol)
   Genes: YALI0B11330g

27. ornithine transaminase
   2-Oxoglutarate + Ornithine => L-Glutamate + L-Glutamate 5-semialdehyde  (cytosol)
   Genes: YALI0C04433g

28. urea carboxylase
   ATP + Bicarbonate + Urea => H+ + Phosphate + ADP + Allophanate  (cytosol)
   Genes: YALI0B14619g or YALI0E07271g or YALI0E35156g